# Metabolic pathways - Metabacillus elymi (part 2 of 9)
KEGG pathway meku01100
Organism: Metabacillus elymi (Prokaryotes > Bacteria > Bacilli > Metabacillus)
The steps and any description are KEGG's general ones. This genome's genes are matched to them by orthology.

Glycolysis (Embden-Meyerhof pathway), glucose => pyruvate (module M00001, complete in this genome)
(6) D-Glyceraldehyde 3-phosphate <=> 3-Phospho-D-glyceroyl phosphate. D-Glyceraldehyde 3-phosphate + Orthophosphate + NAD+ <=> 3-Phospho-D-glyceroyl phosphate + NADH + H+ (R01061, EC 1.2.1.12, 1.2.1.59). Catalysed by glyceraldehyde 3-phosphate dehydrogenase (phosphorylating): gap (HUW50_05915); glyceraldehyde-3-phosphate dehydrogenase (NAD(P)+) (phosphorylating): HUW50_02120. Alternatively: D-Glyceraldehyde 3-phosphate + Orthophosphate + NADP+ <=> 3-Phospho-D-glyceroyl phosphate + NADPH + H+ (R01063, EC 1.2.1.59). Catalysed by glyceraldehyde-3-phosphate dehydrogenase (NAD(P)+) (phosphorylating): HUW50_02120.
(7) 3-Phospho-D-glyceroyl phosphate <=> 3-Phospho-D-glycerate. ATP + 3-Phospho-D-glycerate <=> ADP + 3-Phospho-D-glyceroyl phosphate (R01512, EC 2.7.2.3). Catalysed by phosphoglycerate kinase: HUW50_05910.
(8) 3-Phospho-D-glycerate <=> 2-Phospho-D-glycerate. 2-Phospho-D-glycerate <=> 3-Phospho-D-glycerate (R01518, EC 5.4.2.11, 5.4.2.12). Catalysed by 2,3-bisphosphoglycerate-dependent phosphoglycerate mutase: HUW50_23015; 2,3-bisphosphoglycerate-independent phosphoglycerate mutase: HUW50_05900.
(9) 2-Phospho-D-glycerate <=> Phosphoenolpyruvate. 2-Phospho-D-glycerate <=> Phosphoenolpyruvate + H2O (R00658, EC 4.2.1.11). Catalysed by enolase 1/2/3: eno (HUW50_05895).
(10) Phosphoenolpyruvate <=> Pyruvate. ATP + Pyruvate <=> ADP + Phosphoenolpyruvate (R00200, EC 2.7.1.40). Catalysed by pyruvate kinase: pyk (HUW50_02200).

Histidine biosynthesis, PRPP => histidine (module M00026, complete in this genome)
(1) 5-Phospho-alpha-D-ribose 1-diphosphate <=> 1-(5-Phospho-D-ribosyl)-ATP. 1-(5-Phospho-D-ribosyl)-ATP + Diphosphate <=> ATP + 5-Phospho-alpha-D-ribose 1-diphosphate (R01071, EC 2.4.2.17). Catalysed by ATP phosphoribosyltransferase: HUW50_06055; ATP phosphoribosyltransferase regulatory subunit: HUW50_06060.
(2) 1-(5-Phospho-D-ribosyl)-ATP <=> Phosphoribosyl-AMP. 1-(5-Phospho-D-ribosyl)-ATP + H2O <=> Phosphoribosyl-AMP + Diphosphate (R04035, EC 3.6.1.31). Catalysed by phosphoribosyl-AMP cyclohydrolase / phosphoribosyl-ATP pyrophosphohydrolase: HUW50_06025.
(3) Phosphoribosyl-AMP <=> 5-(5-Phospho-D-ribosylaminoformimino)-1-(5-phosphoribosyl)-imidazole-4-carboxamide. Phosphoribosyl-AMP + H2O <=> 5-(5-Phospho-D-ribosylaminoformimino)-1-(5-phosphoribosyl)-imidazole-4-carboxamide (R04037, EC 3.5.4.19). Catalysed by phosphoribosyl-AMP cyclohydrolase / phosphoribosyl-ATP pyrophosphohydrolase: HUW50_06025.
(4) 5-(5-Phospho-D-ribosylaminoformimino)-1-(5-phosphoribosyl)-imidazole-4-carboxamide <=> N-(5'-Phospho-D-1'-ribulosylformimino)-5-amino-1-(5''-phospho-D-ribosyl)-4-imidazolecarboxamide (R04640, EC 5.3.1.16). Catalysed by phosphoribosylformimino-5-aminoimidazole carboxamide ribotide isomerase: hisA (HUW50_06035).
(5) N-(5'-Phospho-D-1'-ribulosylformimino)-5-amino-1-(5''-phospho-D-ribosyl)-4-imidazolecarboxamide <=> D-erythro-1-(Imidazol-4-yl)glycerol 3-phosphate. N-(5'-Phospho-D-1'-ribulosylformimino)-5-amino-1-(5''-phospho-D-ribosyl)-4-imidazolecarboxamide + L-Glutamine <=> D-erythro-1-(Imidazol-4-yl)glycerol 3-phosphate + 1-(5'-Phosphoribosyl)-5-amino-4-imidazolecarboxamide + L-Glutamate (R04558, EC 4.3.2.10). Catalysed by imidazole glycerol-phosphate synthase subunit HisF: hisF (HUW50_06030); imidazole glycerol-phosphate synthase subunit HisH: hisH (HUW50_06040).
(6) D-erythro-1-(Imidazol-4-yl)glycerol 3-phosphate <=> 3-(Imidazol-4-yl)-2-oxopropyl phosphate. D-erythro-1-(Imidazol-4-yl)glycerol 3-phosphate <=> 3-(Imidazol-4-yl)-2-oxopropyl phosphate + H2O (R03457, EC 4.2.1.19). Catalysed by imidazoleglycerol-phosphate dehydratase: hisB (HUW50_06045).
(7) 3-(Imidazol-4-yl)-2-oxopropyl phosphate <=> L-Histidinol phosphate. L-Histidinol phosphate + 2-Oxoglutarate <=> 3-(Imidazol-4-yl)-2-oxopropyl phosphate + L-Glutamate (R03243, EC 2.6.1.9). Catalysed by histidinol-phosphate aminotransferase: HUW50_26250.
(8) L-Histidinol phosphate <=> L-Histidinol. L-Histidinol phosphate + H2O <=> L-Histidinol + Orthophosphate (R03013, EC 3.1.3.15). Catalysed by histidinol-phosphatase (PHP family): hisJ (HUW50_02390), HUW50_05510, HUW50_06775.
(9) L-Histidinol <=> L-Histidinal. L-Histidinol + NAD+ <=> L-Histidinal + NADH + H+ (R03012, EC 1.1.1.23). Catalysed by histidinol dehydrogenase: hisD (HUW50_06050).
(10) L-Histidinal <=> L-Histidine. L-Histidinal + H2O + NAD+ <=> L-Histidine + NADH + H+ (R01163, EC 1.1.1.23). Catalysed by histidinol dehydrogenase: hisD.

Lysine biosynthesis, acetyl-DAP pathway, aspartate => lysine (module M00525, complete in this genome)
(1) L-Aspartate <=> 4-Phospho-L-aspartate. ATP + L-Aspartate <=> ADP + 4-Phospho-L-aspartate (R00480, EC 2.7.2.4). Catalysed by aspartate kinase: HUW50_01950, HUW50_11535, dapG (HUW50_20060).
(2) 4-Phospho-L-aspartate <=> L-Aspartate 4-semialdehyde. L-Aspartate 4-semialdehyde + Orthophosphate + NADP+ <=> 4-Phospho-L-aspartate + NADPH + H+ (R02291, EC 1.2.1.11). Catalysed by aspartate-semialdehyde dehydrogenase: asd (HUW50_20055).
(3) L-Aspartate 4-semialdehyde <=> (2S,4S)-4-Hydroxy-2,3,4,5-tetrahydrodipicolinate. L-Aspartate 4-semialdehyde + Pyruvate <=> (2S,4S)-4-Hydroxy-2,3,4,5-tetrahydrodipicolinate + H2O (R10147, EC 4.3.3.7). Catalysed by 4-hydroxy-tetrahydrodipicolinate synthase: dapA (HUW50_20065), HUW50_22800, dapA (HUW50_24875).
(4) (2S,4S)-4-Hydroxy-2,3,4,5-tetrahydrodipicolinate <=> 2,3,4,5-Tetrahydrodipicolinate. 2,3,4,5-Tetrahydrodipicolinate + NAD+ + H2O <=> (2S,4S)-4-Hydroxy-2,3,4,5-tetrahydrodipicolinate + NADH + H+ (R04198, EC 1.17.1.8). Catalysed by 4-hydroxy-tetrahydrodipicolinate reductase: HUW50_26180. Alternatively: 2,3,4,5-Tetrahydrodipicolinate + NADP+ + H2O <=> (2S,4S)-4-Hydroxy-2,3,4,5-tetrahydrodipicolinate + NADPH + H+ (R04199, EC 1.17.1.8). Catalysed by 4-hydroxy-tetrahydrodipicolinate reductase: HUW50_26180.
(5) 2,3,4,5-Tetrahydrodipicolinate <=> N-Acetyl-L-2-amino-6-oxopimelate. 2,3,4,5-Tetrahydrodipicolinate + Acetyl-CoA + H2O <=> N-Acetyl-L-2-amino-6-oxopimelate + CoA (R04364, EC 2.3.1.89). Catalysed by tetrahydrodipicolinate N-acetyltransferase: dapD (HUW50_18535).
(6) N-Acetyl-L-2-amino-6-oxopimelate <=> N6-Acetyl-LL-2,6-diaminoheptanedioate. N6-Acetyl-LL-2,6-diaminoheptanedioate + 2-Oxoglutarate <=> N-Acetyl-L-2-amino-6-oxopimelate + L-Glutamate (R04467, EC 2.6.1.-). Catalysed by aminotransferase: HUW50_18370.
(7) N6-Acetyl-LL-2,6-diaminoheptanedioate <=> LL-2,6-Diaminoheptanedioate. N6-Acetyl-LL-2,6-diaminoheptanedioate + H2O <=> Acetate + LL-2,6-Diaminoheptanedioate (R02733, EC 3.5.1.47). Catalysed by N-acetyldiaminopimelate deacetylase: HUW50_18540.
(8) LL-2,6-Diaminoheptanedioate <=> meso-2,6-Diaminoheptanedioate (R02735, EC 5.1.1.7). Catalysed by diaminopimelate epimerase: HUW50_04665.
(9) meso-2,6-Diaminoheptanedioate <=> L-Lysine. meso-2,6-Diaminoheptanedioate <=> L-Lysine + CO2 (R00451, EC 4.1.1.20). Catalysed by diaminopimelate decarboxylase: lysA (HUW50_26630).

Methionine biosynthesis, aspartate => homoserine => methionine (module M00017, complete in this genome)
(1) L-Aspartate <=> 4-Phospho-L-aspartate. Reaction R00480 (HUW50_01950, HUW50_11535, dapG), as in step 1 of module M00525.
(2) 4-Phospho-L-aspartate <=> L-Aspartate 4-semialdehyde. Reaction R02291 (asd), as in step 2 of module M00525.
(3) L-Aspartate 4-semialdehyde <=> L-Homoserine. L-Homoserine + NAD+ <=> L-Aspartate 4-semialdehyde + NADH + H+ (R01773, EC 1.1.1.3). Catalysed by homoserine dehydrogenase: HUW50_04705. Alternatively: L-Homoserine + NADP+ <=> L-Aspartate 4-semialdehyde + NADPH + H+ (R01775, EC 1.1.1.3). Catalysed by homoserine dehydrogenase: HUW50_04705.
(4) L-Homoserine <=> O-Succinyl-L-homoserine. Succinyl-CoA + L-Homoserine <=> CoA + O-Succinyl-L-homoserine (R01777, EC 2.3.1.46). Catalysed by homoserine O-succinyltransferase/O-acetyltransferase: metA (HUW50_25820).
(5) O-Succinyl-L-homoserine <=> L-Cystathionine. O-Succinyl-L-homoserine + L-Cysteine <=> L-Cystathionine + Succinate (R03260, EC 2.5.1.48). Catalysed by cystathionine gamma-synthase: HUW50_14080.
(6) From the product of step 3: L-Homoserine <=> O-Phospho-L-homoserine. ATP + L-Homoserine <=> ADP + O-Phospho-L-homoserine (R01771, EC 2.7.1.39). Catalysed by homoserine kinase: HUW50_04695; homoserine kinase type II: HUW50_14825.
(7) O-Phospho-L-homoserine <=> L-Cystathionine. Reaction R13363. No gene is listed for this step.
(8) L-Cystathionine <=> L-Homocysteine. L-Cystathionine + H2O <=> L-Homocysteine + Ammonia + Pyruvate (R01286, EC 4.4.1.13). Catalysed by cysteine-S-conjugate beta-lyase: metC (HUW50_14085); cysteine-S-conjugate beta-lyase: HUW50_04390.
(9) L-Homocysteine <=> L-Methionine. 5-Methyltetrahydrofolate + L-Homocysteine <=> Tetrahydrofolate + L-Methionine (R00946, EC 2.1.1.13). Catalysed by 5-methyltetrahydrofolate--homocysteine methyltransferase: metH (HUW50_13425); methionine synthase / methylenetetrahydrofolate reductase (NADH): HUW50_13430. Alternatively: 5-Methyltetrahydropteroyltri-L-glutamate + L-Homocysteine <=> Tetrahydropteroyltri-L-glutamate + L-Methionine (R04405, EC 2.1.1.14). Catalysed by 5-methyltetrahydropteroyltriglutamate--homocysteine methyltransferase: metE (HUW50_20820).

Cobalamin biosynthesis, cobyrinate a,c-diamide => cobalamin (module M00122, complete in this genome)
(1) Cob(II)yrinate a,c diamide <=> Adenosyl cobyrinate a,c diamide. 2 ATP + 2 Cob(II)yrinate a,c diamide + [Reduced NADPH---hemoprotein reductase] <=> 2 Triphosphate + 2 Adenosyl cobyrinate a,c diamide + [Oxidized NADPH---hemoprotein reductase] (R12184, EC 2.5.1.17). Catalysed by cob(I)alamin adenosyltransferase: HUW50_26525; cob(I)alamin adenosyltransferase: HUW50_24305.
(2) Adenosyl cobyrinate a,c diamide <=> Adenosyl cobyrinate hexaamide. Adenosyl cobyrinate a,c diamide + 4 L-Glutamine + 4 ATP + 4 H2O <=> Adenosyl cobyrinate hexaamide + 4 L-Glutamate + 4 Orthophosphate + 4 ADP (R05225, EC 6.3.5.10). Catalysed by adenosylcobyric acid synthase: HUW50_24295.
(3) Adenosyl cobyrinate hexaamide <=> Adenosyl cobinamide. ATP + Adenosyl cobyrinate hexaamide + (R)-1-Aminopropan-2-ol <=> ADP + Orthophosphate + Adenosyl cobinamide (R07302, EC 6.3.1.10). Catalysed by adenosylcobinamide-phosphate synthase: cobD (HUW50_24270).
(4) Adenosyl cobinamide <=> Adenosyl cobinamide phosphate. Adenosyl cobinamide + ATP <=> Adenosyl cobinamide phosphate + ADP (R05221, EC 2.7.1.156). Catalysed by adenosylcobinamide kinase / adenosylcobinamide-phosphate guanylyltransferase: HUW50_24245, HUW50_24260. Alternatively: Adenosyl cobinamide + GTP <=> Adenosyl cobinamide phosphate + GDP (R06558, EC 2.7.1.156). Catalysed by adenosylcobinamide kinase / adenosylcobinamide-phosphate guanylyltransferase: HUW50_24245, HUW50_24260.
Alternative to steps 3-4: Adenosyl cobyrinate hexaamide <=> Adenosyl cobinamide phosphate. Adenosyl cobyrinate hexaamide + D-1-Aminopropan-2-ol O-phosphate + ATP <=> Adenosyl cobinamide phosphate + ADP + Orthophosphate (R06529, EC 6.3.1.10). Catalysed by adenosylcobinamide-phosphate synthase: cobD.
(5) Adenosyl cobinamide phosphate <=> Adenosine-GDP-cobinamide. Adenosyl cobinamide phosphate + GTP <=> Adenosine-GDP-cobinamide + Diphosphate (R05222, EC 2.7.7.62). Catalysed by adenosylcobinamide kinase / adenosylcobinamide-phosphate guanylyltransferase: HUW50_24245, HUW50_24260.
(6) New starting compound: Dimethylbenzimidazole <=> N1-(5-Phospho-alpha-D-ribosyl)-5,6-dimethylbenzimidazole. Nicotinate D-ribonucleotide + Dimethylbenzimidazole <=> Nicotinate + N1-(5-Phospho-alpha-D-ribosyl)-5,6-dimethylbenzimidazole + H+ (R04148, EC 2.4.2.21). Catalysed by nicotinate-nucleotide--dimethylbenzimidazole phosphoribosyltransferase: cobT (HUW50_24290).
(7) N1-(5-Phospho-alpha-D-ribosyl)-5,6-dimethylbenzimidazole <=> alpha-Ribazole. N1-(5-Phospho-alpha-D-ribosyl)-5,6-dimethylbenzimidazole + H2O <=> alpha-Ribazole + Orthophosphate (R04594, EC 3.1.3.73). Catalysed by alpha-ribazole phosphatase: HUW50_24250.
(8) Adenosine-GDP-cobinamide + alpha-Ribazole <=> Cobamide coenzyme. Cobamide coenzyme + GMP <=> Adenosine-GDP-cobinamide + alpha-Ribazole (R05223, EC 2.7.8.26). Catalysed by adenosylcobinamide-GDP ribazoletransferase: cobS (HUW50_24255).

Riboflavin biosynthesis, plants and bacteria, GTP => riboflavin/FMN/FAD (module M00125, complete in this genome)
(1) GTP <=> 2,5-Diamino-6-(5-phospho-D-ribosylamino)pyrimidin-4(3H)-one. GTP + 4 H2O <=> Formate + 2,5-Diamino-6-(5-phospho-D-ribosylamino)pyrimidin-4(3H)-one + 2 Orthophosphate (R00425, EC 3.5.4.25). Catalysed by GTP cyclohydrolase II: HUW50_03425, HUW50_10440; 3,4-dihydroxy 2-butanone 4-phosphate synthase / GTP cyclohydrolase II: HUW50_26610.
(2) 2,5-Diamino-6-(5-phospho-D-ribosylamino)pyrimidin-4(3H)-one <=> 5-Amino-6-(5'-phosphoribosylamino)uracil. 2,5-Diamino-6-(5-phospho-D-ribosylamino)pyrimidin-4(3H)-one + H2O <=> 5-Amino-6-(5'-phosphoribosylamino)uracil + Ammonia (R03459, EC 3.5.4.26). Catalysed by diaminohydroxyphosphoribosylaminopyrimidine deaminase / 5-amino-6-(5-phosphoribosylamino)uracil reductase: ribD (HUW50_10445).
(3) 5-Amino-6-(5'-phosphoribosylamino)uracil <=> 5-Amino-6-(5'-phospho-D-ribitylamino)uracil. 5-Amino-6-(5'-phospho-D-ribitylamino)uracil + NADP+ <=> 5-Amino-6-(5'-phosphoribosylamino)uracil + NADPH + H+ (R03458, EC 1.1.1.193). Catalysed by diaminohydroxyphosphoribosylaminopyrimidine deaminase / 5-amino-6-(5-phosphoribosylamino)uracil reductase: ribD.
(4) 5-Amino-6-(5'-phospho-D-ribitylamino)uracil <=> 5-Amino-6-(1-D-ribitylamino)uracil. 5-Amino-6-(5'-phospho-D-ribitylamino)uracil + H2O <=> 5-Amino-6-(1-D-ribitylamino)uracil + Orthophosphate (R07280, EC 3.1.3.104). Catalysed by 5-amino-6-(5-phospho-D-ribitylamino)uracil phosphatase: HUW50_13480.
(5) New starting compound: D-Ribulose 5-phosphate <=> L-3,4-Dihydroxybutan-2-one 4-phosphate. D-Ribulose 5-phosphate <=> L-3,4-Dihydroxybutan-2-one 4-phosphate + Formate (R07281, EC 4.1.99.12). Catalysed by 3,4-dihydroxy 2-butanone 4-phosphate synthase / GTP cyclohydrolase II: HUW50_26610.
(6) 5-Amino-6-(1-D-ribitylamino)uracil + L-3,4-Dihydroxybutan-2-one 4-phosphate <=> 6,7-Dimethyl-8-(D-ribityl)lumazine. 5-Amino-6-(1-D-ribitylamino)uracil + L-3,4-Dihydroxybutan-2-one 4-phosphate <=> 6,7-Dimethyl-8-(D-ribityl)lumazine + 2 H2O + Orthophosphate (R04457, EC 2.5.1.78). Catalysed by 6,7-dimethyl-8-ribityllumazine synthase: HUW50_26605.
(7) 6,7-Dimethyl-8-(D-ribityl)lumazine <=> Riboflavin. 2 6,7-Dimethyl-8-(D-ribityl)lumazine <=> Riboflavin + 5-Amino-6-(1-D-ribitylamino)uracil (R00066, EC 2.5.1.9). Catalysed by riboflavin synthase: ribE (HUW50_26615).
(8) Riboflavin <=> FMN. ATP + Riboflavin <=> ADP + FMN (R00549, EC 2.7.1.26). Catalysed by riboflavin kinase: HUW50_03365; riboflavin kinase / FMN adenylyltransferase: ribF (HUW50_20015).
(9) FMN <=> FAD. ATP + FMN <=> Diphosphate + FAD (R00161, EC 2.7.7.2). Catalysed by riboflavin kinase / FMN adenylyltransferase: ribF.

Gluconeogenesis, oxaloacetate => fructose-6P (module M00003, complete in this genome)
(1) Oxaloacetate <=> Phosphoenolpyruvate. ATP + Oxaloacetate <=> ADP + Phosphoenolpyruvate + CO2 (R00341, EC 4.1.1.49). Catalysed by phosphoenolpyruvate carboxykinase (ATP): pckA (HUW50_02780).
(2) Phosphoenolpyruvate <=> 2-Phospho-D-glycerate. Reaction R00658 (eno), as in step 9 of module M00001.
(3) 2-Phospho-D-glycerate <=> 3-Phospho-D-glycerate. Reaction R01518 (HUW50_23015, HUW50_05900), as in step 8 of module M00001.
(4) 3-Phospho-D-glycerate <=> 3-Phospho-D-glyceroyl phosphate. Reaction R01512 (HUW50_05910), as in step 7 of module M00001.
(5) 3-Phospho-D-glyceroyl phosphate <=> D-Glyceraldehyde 3-phosphate. Reaction R01061 (gap, HUW50_02120), as in step 6 of module M00001. Alternatively: Reaction R01063 (HUW50_02120), as in step 6 of module M00001.
(6) D-Glyceraldehyde 3-phosphate <=> Glycerone phosphate. Reaction R01015 (HUW50_05905), as in step 5 of module M00001.
(7) Glycerone phosphate + D-Glyceraldehyde 3-phosphate <=> D-Fructose 1,6-bisphosphate. Reaction R01068 (HUW50_05645, HUW50_08060, HUW50_13310, HUW50_25365), as in step 4 of module M00001.
(8) D-Fructose 1,6-bisphosphate <=> D-Fructose 6-phosphate. D-Fructose 1,6-bisphosphate + H2O <=> D-Fructose 6-phosphate + Orthophosphate (R00762, EC 3.1.3.11). Catalysed by fructose-1,6-bisphosphatase III: HUW50_23675.

Menaquinone biosynthesis, chorismate (+ polyprenyl-PP) => menaquinol (module M00116, complete in this genome)
(1) Chorismate <=> Isochorismate (R01717, EC 5.4.4.2). Catalysed by menaquinone-specific isochorismate synthase: HUW50_02935.
(2) Isochorismate <=> 2-Succinyl-5-enolpyruvyl-6-hydroxy-3-cyclohexene-1-carboxylate. Isochorismate + 2-Oxoglutarate <=> 2-Succinyl-5-enolpyruvyl-6-hydroxy-3-cyclohexene-1-carboxylate + CO2 (R08165, EC 2.2.1.9). Catalysed by 2-succinyl-5-enolpyruvyl-6-hydroxy-3-cyclohexene-1-carboxylate synthase: menD (HUW50_02930).
(3) 2-Succinyl-5-enolpyruvyl-6-hydroxy-3-cyclohexene-1-carboxylate <=> (1R,6R)-6-Hydroxy-2-succinylcyclohexa-2,4-diene-1-carboxylate. 2-Succinyl-5-enolpyruvyl-6-hydroxy-3-cyclohexene-1-carboxylate <=> (1R,6R)-6-Hydroxy-2-succinylcyclohexa-2,4-diene-1-carboxylate + Pyruvate (R08166, EC 4.2.99.20). Catalysed by 2-succinyl-6-hydroxy-2,4-cyclohexadiene-1-carboxylate synthase: menH (HUW50_02925).
(4) (1R,6R)-6-Hydroxy-2-succinylcyclohexa-2,4-diene-1-carboxylate <=> 2-Succinylbenzoate. 2-Succinylbenzoate + H2O <=> (1R,6R)-6-Hydroxy-2-succinylcyclohexa-2,4-diene-1-carboxylate (R04031, EC 4.2.1.113). Catalysed by o-succinylbenzoate synthase: menC (HUW50_02910).
(5) 2-Succinylbenzoate <=> 2-Succinylbenzoyl-CoA. ATP + 2-Succinylbenzoate + CoA <=> AMP + Diphosphate + 2-Succinylbenzoyl-CoA (R04030, EC 6.2.1.26). Catalysed by o-succinylbenzoate---CoA ligase: HUW50_02915.
(6) 2-Succinylbenzoyl-CoA <=> 1,4-Dihydroxy-2-naphthoyl-CoA. 2-Succinylbenzoyl-CoA <=> 1,4-Dihydroxy-2-naphthoyl-CoA + H2O (R07263, EC 4.1.3.36). Catalysed by naphthoate synthase: menB (HUW50_02920).
(7) 1,4-Dihydroxy-2-naphthoyl-CoA <=> 1,4-Dihydroxy-2-naphthoate. 1,4-Dihydroxy-2-naphthoyl-CoA + H2O <=> 1,4-Dihydroxy-2-naphthoate + CoA (R07262, EC 3.1.2.28). Catalysed by 1,4-dihydroxy-2-naphthoyl-CoA hydrolase: HUW50_04470.
(8) 1,4-Dihydroxy-2-naphthoate + all-trans-Polyprenyl diphosphate <=> Demethylmenaquinol. all-trans-Polyprenyl diphosphate + 1,4-Dihydroxy-2-naphthoate <=> Demethylmenaquinol + Diphosphate + CO2 (R10757, EC 2.5.1.74). Catalysed by 1,4-dihydroxy-2-naphthoate polyprenyltransferase: HUW50_02940, HUW50_08840.
(9) Demethylmenaquinol <=> Menaquinol. Demethylmenaquinol + S-Adenosyl-L-methionine <=> Menaquinol + S-Adenosyl-L-homocysteine (R09736, EC 2.1.1.163). Catalysed by demethylmenaquinone methyltransferase / 2-methoxy-6-polyprenyl-1,4-benzoquinol methylase: HUW50_26315.

C5 isoprenoid biosynthesis, non-mevalonate pathway (module M00096, complete in this genome)
(1) D-Glyceraldehyde 3-phosphate + Pyruvate <=> 1-Deoxy-D-xylulose 5-phosphate. Pyruvate + D-Glyceraldehyde 3-phosphate <=> 1-Deoxy-D-xylulose 5-phosphate + CO2 (R05636, EC 2.2.1.7). Catalysed by 1-deoxy-D-xylulose-5-phosphate synthase: HUW50_00335.
(2) 1-Deoxy-D-xylulose 5-phosphate <=> 2-C-Methyl-D-erythritol 4-phosphate. 2-C-Methyl-D-erythritol 4-phosphate + NADP+ <=> 1-Deoxy-D-xylulose 5-phosphate + NADPH + H+ (R05688, EC 1.1.1.267). Catalysed by 1-deoxy-D-xylulose-5-phosphate reductoisomerase: HUW50_19955.
(3) 2-C-Methyl-D-erythritol 4-phosphate <=> 4-(Cytidine 5'-diphospho)-2-C-methyl-D-erythritol. 2-C-Methyl-D-erythritol 4-phosphate + CTP <=> 4-(Cytidine 5'-diphospho)-2-C-methyl-D-erythritol + Diphosphate (R05633, EC 2.7.7.60). Catalysed by 2-C-methyl-D-erythritol 4-phosphate cytidylyltransferase: HUW50_09785.
(4) 4-(Cytidine 5'-diphospho)-2-C-methyl-D-erythritol <=> 2-Phospho-4-(cytidine 5'-diphospho)-2-C-methyl-D-erythritol. 4-(Cytidine 5'-diphospho)-2-C-methyl-D-erythritol + ATP <=> 2-Phospho-4-(cytidine 5'-diphospho)-2-C-methyl-D-erythritol + ADP (R05634, EC 2.7.1.148). Catalysed by 4-diphosphocytidyl-2-C-methyl-D-erythritol kinase: HUW50_09475.
(5) 2-Phospho-4-(cytidine 5'-diphospho)-2-C-methyl-D-erythritol <=> 2-C-Methyl-D-erythritol 2,4-cyclodiphosphate. 2-Phospho-4-(cytidine 5'-diphospho)-2-C-methyl-D-erythritol <=> 2-C-Methyl-D-erythritol 2,4-cyclodiphosphate + CMP (R05637, EC 4.6.1.12). Catalysed by 2-C-methyl-D-erythritol 2,4-cyclodiphosphate synthase: HUW50_09790.
(6) 2-C-Methyl-D-erythritol 2,4-cyclodiphosphate <=> 1-Hydroxy-2-methyl-2-butenyl 4-diphosphate. 2-C-Methyl-D-erythritol 2,4-cyclodiphosphate + 2 Reduced ferredoxin <=> 1-Hydroxy-2-methyl-2-butenyl 4-diphosphate + H2O + 2 Oxidized ferredoxin (R08689, EC 1.17.7.1). Catalysed by (E)-4-hydroxy-3-methylbut-2-enyl-diphosphate synthase: ispG (HUW50_01005). Alternatively: 1-Hydroxy-2-methyl-2-butenyl 4-diphosphate + H2O + Oxidized flavodoxin <=> 2-C-Methyl-D-erythritol 2,4-cyclodiphosphate + Reduced flavodoxin (R10859, EC 1.17.7.3). Catalysed by (E)-4-hydroxy-3-methylbut-2-enyl-diphosphate synthase: ispG.
(7) 1-Hydroxy-2-methyl-2-butenyl 4-diphosphate <=> Isopentenyl diphosphate. 1-Hydroxy-2-methyl-2-butenyl 4-diphosphate + 2 Reduced ferredoxin + 2 H+ <=> Isopentenyl diphosphate + 2 Oxidized ferredoxin + H2O (R05884, EC 1.17.7.4). Catalysed by 4-hydroxy-3-methylbut-2-en-1-yl diphosphate reductase: HUW50_01060.
(8) Isopentenyl diphosphate <=> Dimethylallyl diphosphate (R01123, EC 5.3.3.2). Catalysed by isopentenyl-diphosphate Delta-isomerase: HUW50_26390.

Heme biosynthesis, bacteria, glutamyl-tRNA => coproporphyrin III => heme (module M00926, complete in this genome)
(1) L-Glutamyl-tRNA(Glu) <=> (S)-4-Amino-5-oxopentanoate. L-Glutamyl-tRNA(Glu) + NADPH + H+ <=> (S)-4-Amino-5-oxopentanoate + tRNA(Glu) + NADP+ (R04109, EC 1.2.1.70). Catalysed by glutamyl-tRNA reductase: HUW50_01815.
(2) (S)-4-Amino-5-oxopentanoate <=> 5-Aminolevulinate. 5-Aminolevulinate <=> (S)-4-Amino-5-oxopentanoate (R02272, EC 5.4.3.8). Catalysed by glutamate-1-semialdehyde 2,1-aminomutase: hemL (HUW50_01790), HUW50_12045.
(3) 5-Aminolevulinate <=> Porphobilinogen. 2 5-Aminolevulinate <=> Porphobilinogen + 2 H2O (R00036, EC 4.2.1.24). Catalysed by porphobilinogen synthase: hemB (HUW50_01795).
(4) Porphobilinogen <=> Hydroxymethylbilane. 4 Porphobilinogen + H2O <=> Hydroxymethylbilane + 4 Ammonia (R00084, EC 2.5.1.61). Catalysed by hydroxymethylbilane synthase: hemC (HUW50_01805).
(5) Hydroxymethylbilane <=> Uroporphyrinogen III. Hydroxymethylbilane <=> Uroporphyrinogen III + H2O (R03165, EC 4.2.1.75). Catalysed by uroporphyrinogen-III synthase: HUW50_01800, HUW50_08575; uroporphyrinogen III methyltransferase / synthase: cobA (HUW50_08530).
(6) Uroporphyrinogen III <=> Coproporphyrinogen III. Uroporphyrinogen III <=> Coproporphyrinogen III + 4 CO2 (R03197, EC 4.1.1.37). Catalysed by uroporphyrinogen decarboxylase: hemE (HUW50_13060).
(7) Coproporphyrinogen III <=> Coproporphyrin III. Coproporphyrinogen III + 3 Oxygen <=> Coproporphyrin III + 3 Hydrogen peroxide (R04178, EC 1.3.3.15). Catalysed by protoporphyrinogen/coproporphyrinogen III oxidase: hemG (HUW50_11305).
(8) Coproporphyrin III <=> Fe-coproporphyrin III. Fe-coproporphyrin III + 2 H+ <=> Coproporphyrin III + Fe2+ (R11329, EC 4.99.1.9). Catalysed by protoporphyrin/coproporphyrin ferrochelatase: hemH (HUW50_13065).
(9) Fe-coproporphyrin III <=> Heme. Fe-coproporphyrin III + 2 Hydrogen peroxide <=> Heme + 2 CO2 + 4 H2O (R11522, EC 1.3.98.5). Catalysed by hydrogen peroxide-dependent heme synthase: HUW50_08350.

Thiamine biosynthesis, prokaryotes, AIR (+ DXP/glycine) => TMP/TPP (module M00895, complete in this genome)
(1) Sulfur-carrier protein <=> Adenylyl-[sulfur-carrier protein]. Sulfur-carrier protein + ATP <=> Adenylyl-[sulfur-carrier protein] + Diphosphate (R07459, EC 2.7.7.73). Catalysed by sulfur carrier protein ThiS adenylyltransferase: HUW50_13750.
(2) Adenylyl-[sulfur-carrier protein] <=> Thiocarboxy-[sulfur-carrier protein]. [Enzyme]-S-sulfanylcysteine + Adenylyl-[sulfur-carrier protein] + Reduced acceptor <=> AMP + Thiocarboxy-[sulfur-carrier protein] + [Enzyme]-cysteine + Acceptor (R07461, EC 2.8.1.4). Catalysed by tRNA uracil 4-sulfurtransferase: thiI (HUW50_02375).
(3) New starting compound: Glycine <=> Iminoglycine. Glycine + Oxygen <=> Iminoglycine + Hydrogen peroxide (R07463, EC 1.4.3.19). Catalysed by glycine oxidase: thiO (HUW50_13735).
(4) 1-Deoxy-D-xylulose 5-phosphate + Iminoglycine + Thiocarboxy-[sulfur-carrier protein] <=> 2-[(2R,5Z)-2-Carboxy-4-methylthiazol-5(2H)-ylidene]ethyl phosphate. 1-Deoxy-D-xylulose 5-phosphate + Iminoglycine + Thiocarboxy-[sulfur-carrier protein] <=> 2-[(2R,5Z)-2-Carboxy-4-methylthiazol-5(2H)-ylidene]ethyl phosphate + Sulfur-carrier protein + 2 H2O (R10247, EC 2.8.1.10). Catalysed by thiazole synthase: HUW50_13745.
(5) 2-[(2R,5Z)-2-Carboxy-4-methylthiazol-5(2H)-ylidene]ethyl phosphate <=> 2-(2-Carboxy-4-methylthiazol-5-yl)ethyl phosphate (R09977, EC 5.3.99.10). Catalysed by thiazole tautomerase (transcriptional regulator TenI): tenI (HUW50_13730).
(6) New starting compound: Aminoimidazole ribotide <=> 4-Amino-2-methyl-5-(phosphooxymethyl)pyrimidine. Aminoimidazole ribotide + S-Adenosyl-L-methionine <=> 4-Amino-2-methyl-5-(phosphooxymethyl)pyrimidine + 5'-Deoxyadenosine + L-Methionine + Formate + CO (R03472, EC 4.1.99.17). Catalysed by phosphomethylpyrimidine synthase: thiC (HUW50_17885).
(7) 4-Amino-2-methyl-5-(phosphooxymethyl)pyrimidine <=> 4-Amino-5-hydroxymethyl-2-methylpyrimidine diphosphate. ATP + 4-Amino-2-methyl-5-(phosphooxymethyl)pyrimidine <=> ADP + 4-Amino-5-hydroxymethyl-2-methylpyrimidine diphosphate (R04509, EC 2.7.4.7). Catalysed by hydroxymethylpyrimidine/phosphomethylpyrimidine kinase: thiD (HUW50_13755), thiD (HUW50_16755).
(8) 4-Amino-5-hydroxymethyl-2-methylpyrimidine diphosphate + 2-(2-Carboxy-4-methylthiazol-5-yl)ethyl phosphate <=> Thiamin monophosphate. 4-Amino-5-hydroxymethyl-2-methylpyrimidine diphosphate + 2-(2-Carboxy-4-methylthiazol-5-yl)ethyl phosphate <=> Thiamin monophosphate + Diphosphate + CO2 (R10712, EC 2.5.1.3). Catalysed by thiamine-phosphate pyrophosphorylase: HUW50_13760, HUW50_16760.
(9) Thiamin monophosphate <=> Thiamin diphosphate. ATP + Thiamin monophosphate <=> ADP + Thiamin diphosphate (R00617, EC 2.7.4.16). Catalysed by thiamine-monophosphate kinase: HUW50_10705.

Deoxyribonucleotide biosynthesis, ADP/GDP/CDP/UDP => dATP/dGTP/dCTP/dUTP (module M00053, complete in this genome)
(1) ADP <=> dADP. dADP + Thioredoxin disulfide + H2O <=> Thioredoxin + ADP (R02017, EC 1.17.4.1). Catalysed by ribonucleoside-diphosphate reductase alpha chain: HUW50_00495, HUW50_00500, HUW50_12675; ribonucleoside-diphosphate reductase beta chain: HUW50_12670.
(2) dADP <=> dATP. ATP + dADP <=> ADP + dATP (R01137, EC 2.7.4.6). Catalysed by nucleoside-diphosphate kinase: ndk (HUW50_23915), ndk (HUW50_26305).
(3) New starting compound: GDP <=> dGDP. dGDP + Thioredoxin disulfide + H2O <=> GDP + Thioredoxin (R02019, EC 1.17.4.1). Catalysed by ribonucleoside-diphosphate reductase alpha chain: HUW50_00495, HUW50_00500, HUW50_12675; ribonucleoside-diphosphate reductase beta chain: HUW50_12670.
(4) dGDP <=> dGTP. ATP + dGDP <=> ADP + dGTP (R01857, EC 2.7.4.6). Catalysed by nucleoside-diphosphate kinase: ndk.
(5) New starting compound: CDP <=> dCDP. dCDP + Thioredoxin disulfide + H2O <=> Thioredoxin + CDP (R02024, EC 1.17.4.1). Catalysed by ribonucleoside-diphosphate reductase alpha chain: HUW50_00495, HUW50_00500, HUW50_12675; ribonucleoside-diphosphate reductase beta chain: HUW50_12670.
(6) dCDP <=> dCTP. ATP + dCDP <=> ADP + dCTP (R02326, EC 2.7.4.6). Catalysed by nucleoside-diphosphate kinase: ndk.
(7) New starting compound: UDP <=> dUDP. dUDP + Thioredoxin disulfide + H2O <=> Thioredoxin + UDP (R02018, EC 1.17.4.1). Catalysed by ribonucleoside-diphosphate reductase alpha chain: HUW50_00495, HUW50_00500, HUW50_12675; ribonucleoside-diphosphate reductase beta chain: HUW50_12670.
(8) dUDP <=> dUTP. ATP + dUDP <=> ADP + dUTP (R02331, EC 2.7.4.6). Catalysed by nucleoside-diphosphate kinase: ndk.

Siroheme biosynthesis, glutamyl-tRNA => siroheme (module M00846, complete in this genome)
(1) L-Glutamyl-tRNA(Glu) <=> (S)-4-Amino-5-oxopentanoate. Reaction R04109 (HUW50_01815), as in step 1 of module M00926.
(2) (S)-4-Amino-5-oxopentanoate <=> 5-Aminolevulinate. Reaction R02272 (hemL, HUW50_12045), as in step 2 of module M00926.
(3) 5-Aminolevulinate <=> Porphobilinogen. Reaction R00036 (hemB), as in step 3 of module M00926.
(4) Porphobilinogen <=> Hydroxymethylbilane. Reaction R00084 (hemC), as in step 4 of module M00926.
(5) Hydroxymethylbilane <=> Uroporphyrinogen III. Reaction R03165 (HUW50_01800, HUW50_08575, cobA), as in step 5 of module M00926.
